One subsystem of AGORA2 Escherichia coli KTE50, a genome-scale metabolic model of Escherichia coli KTE50, version 2.01: 13 reactions and 25 genes.

- D-Glutamate <=> 5-Oxo-D-proline + H2O in the cytosol. D-Glutamate hydro-lyase (cyclizing), encoded by A1S9_RS01830.
- D-Glutamate <=> L-glutamate in the cytosol. glutamate racemase (EC 5.1.1.3), encoded by 1182657.3.1168.peg.
- 4-Aminobutanoate + 2-Oxoglutarate <=> L-glutamate + Succinic semialdehyde in the cytosol. 4-aminobutyrate transaminase (EC 2.6.1.19), encoded by A1S9_RS08330 or A1S9_RS01695.
- 2-Oxoglutarate + L-alanine <=> L-glutamate + Pyruvate in the cytosol. L-Alanine Transaminase (EC 2.6.1.2), encoded by 1182657.3.4168.peg.
- ATP + L-glutamate + H+ <=> ADP + L-Glutamyl 1-phosphate in the cytosol. ATP:L-glutamate 1-phosphotransferase, encoded by A1S9_RS00330 or WP_000111269.1.
- ATP + L-glutamate + Ammonium => ADP + L-glutamine + H+ + phosphate in the cytosol. Glutamine Synthetase (EC 6.3.1.2), encoded by 1182657.3.1067_18.peg.
- L-glutamine + H2O => L-glutamate + Ammonium in the cytosol. glutaminase (EC 1.4.1.13, 1.4.7.1, 3.5.1.2, 3.5.1.38, 4.3.3.6, 6.3.4.2, 6.3.5.2, 6.3.5.4, 6.3.5.5), encoded by 1182657.3.2151.peg or 1182657.3.3349.peg.
- L-glutamate + H+ => 4-Aminobutanoate + CO2 in the cytosol. Glutamate Decarboxylase (EC 4.1.1.15), encoded by (WP_001587052.1 or A1S9_RS07360 or A1S9_RS19670) or (WP_000978644.1 or WP_001295380.1).
- L-glutamate + H2O + NADP+ <=> 2-Oxoglutarate + H+ + NADPH + Ammonium in the cytosol. glutamate dehydrogenase (NADP) (EC 1.4.1.4), encoded by 1182657.3.3611_8.peg.
- 2 L-glutamate + NADP+ <=> 2-Oxoglutarate + L-glutamine + H+ + NADPH in the cytosol. L-Glutamate:NADP+ oxidoreductase (transaminating) (EC 1.4.1.13), encoded by A1S9_RS21165 and (A1S9_RS01770 or A1S9_RS21160).
- 2-Oxoglutarate + L-glutamine + H+ + NADH => 2 L-glutamate + NAD+ in the cytosol. glutamate synthase (NADH2) (EC 1.4.1.13), encoded by 1182657.3.397_1.peg or 1182657.3.398_2.peg or 1182657.3.4321_2.peg or 1182657.3.4472_2.peg or 1182657.3.4733_2.peg.
- 1-Pyrroline-5-carboxylate + 2 H2O + NAD+ => L-glutamate + H+ + NADH in the cytosol. 1-pyrroline-5-carboxylate dehydrogenase (EC 1.5.1.12), encoded by A1S9_RS10055.
- L-Glutamate 5-semialdehyde + H2O + NAD+ => L-glutamate + 2 H+ + NADH in the cytosol. 1-pyrroline-5-carboxylate dehydrogenase (EC 1.5.1.12), encoded by A1S9_RS10055.

Genes: A1S9_RS08330, A1S9_RS01695, 1182657.3.4168.peg, A1S9_RS00330, WP_000111269.1, 1182657.3.1067_18.peg, WP_001587052.1, A1S9_RS07360, A1S9_RS19670, WP_000978644.1, WP_001295380.1, 1182657.3.3611_8.peg, A1S9_RS01830, 1182657.3.2151.peg, 1182657.3.3349.peg, A1S9_RS21165, A1S9_RS01770, A1S9_RS21160, 1182657.3.1168.peg, 1182657.3.397_1.peg, 1182657.3.398_2.peg, 1182657.3.4321_2.peg, 1182657.3.4472_2.peg, 1182657.3.4733_2.peg, A1S9_RS10055

Subsystem: Glutamate metabolism